One subsystem of AGORA 1.03 Enterococcus avium ATCC 14025, a genome-scale metabolic model of Enterococcus avium ATCC 14025: 3 reactions and 5 genes.

reaction | equation | compartment | EC | gene rule | PMID
Coproporphyrinogen Oxidase (O2 Required) | Coproporphyrinogen III + 2 proton + O2 → 2 carbon dioxide + 2 Water + Protoporphyrinogen IX | cytosol | 1.3.3.3 | g.29873.CDS.3962 | -
Hydroxymethylbilane Synthase | Water + 4 Porphobilinogen → Hydroxymethylbilane + 4 Ammonium | cytosol | 2.5.1.61, 4.3.1.8 | g.29873.CDS.3010 or g.29873.CDS.4131 | -
Uroporphyrinogen-Iii Synthase | Hydroxymethylbilane → Water + Uroporphyrinogen III | cytosol | 4.2.1.75 | g.29873.CDS.4462 or g.29873.CDS.4555 | -

Subsystem: Heme synthesis